One subsystem of BiGGr 562_34086, a genome-scale metabolic model of Escherichia coli (genome 562.34086): 54 reactions and 40 genes.
The model file names no subsystems; reactions are grouped by the subsystem or pathway that their identifiers have in BiGG, VMH, KEGG or MetaCyc, so a group may be only a fragment of its pathway.

1. phosphoglucosamine mutase, EC 5.4.2.10
   alpha-D-glucosamine 1-phosphate(1-) <=> alpha-D-glucosamine 6-phosphate(1-)  (cytosol)
   Genes: NAKBLPNE_01857

2. glutamate racemase, EC 5.1.1.3
   D-glutamate(1-) <=> L-glutamate(1-)  (cytosol)
   Genes: NAKBLPNE_00915
   Rhea 12813

3. glucosamine-1-phosphate N-acetyltransferase, EC 2.3.1.157, 2.3.1.4
   acetyl-CoA(4-) + alpha-D-glucosamine 1-phosphate(1-) => N-acetyl-alpha-D-glucosamine 1-phosphate(2-) + coenzyme A(4-) + hydron  (cytosol)
   Genes: NAKBLPNE_01203
   Rhea 13725

4. UDP-N-acetylglucosamine diphosphorylase, EC 2.7.7.23
   N-acetyl-alpha-D-glucosamine 1-phosphate(2-) + hydron + UTP(4-) => diphosphate(3-) + UDP-N-acetyl-alpha-D-glucosamine(2-)  (cytosol)
   Genes: NAKBLPNE_01203
   Rhea 13509

5. UDP-N-acetylglucosamine 2-epimerase, EC 5.1.3.14
   UDP-N-acetyl-alpha-D-glucosamine(2-) <=> UDP-N-acetyl-alpha-D-mannosamine(2-)  (cytosol)
   Genes: NAKBLPNE_01149
   Rhea 17213

6. UDP-N-acetyl-D-mannosamine oxidoreductase, EC 1.1.1.336
   H2O + 2 NAD(1-) + UDP-N-acetyl-alpha-D-mannosamine(2-) => 3 hydron + 2 NADH(2-) + UDP-N-acetyl-alpha-D-mannosaminouronate(3-)  (cytosol)
   Genes: NAKBLPNE_01148
   Rhea 25780

7. GDP-4-oxo-L-fucose reductase, EC 1.1.1.271
   GDP-4-dehydro-6-deoxy-alpha-D-mannose(2-) + hydron + NADPH(4-) => GDP-beta-L-fucose(2-) + NADP(3-)  (cytosol)
   Genes: NAKBLPNE_04594
   Rhea 18885

8. glucose-1-phosphate thymidylyltransferase, EC 2.7.7.24
   dTTP(4-) + D-glucopyranose 1-phosphate(2-) + hydron => dTDP-alpha-D-glucose(2-) + diphosphate(3-)  (cytosol)
   Genes: NAKBLPNE_04581 or NAKBLPNE_01146

9. dTDPglucose 4,6-dehydratase, EC 4.2.1.46
   dTDP-alpha-D-glucose(2-) => dTDP-4-dehydro-6-deoxy-alpha-D-glucose(2-) + H2O  (cytosol)
   Genes: NAKBLPNE_01147 or NAKBLPNE_04583
   Rhea 17221

10. dTDP-4-dehydrorhamnose 3,5-epimerase, EC 5.1.3.13
   dTDP-4-dehydro-6-deoxy-alpha-D-glucose(2-) => dTDP-4-dehydro-beta-L-rhamnose(2-)  (cytosol)
   Genes: GAP
   Rhea 16969

11. dTDP-4-dehydrorhamnose reductase, EC 1.1.1.133
   dTDP-4-dehydro-beta-L-rhamnose(2-) + hydron + NADPH(4-) => dTDP-6-deoxy-beta-L-mannose(2-) + NADP(3-)  (cytosol)
   Genes: NAKBLPNE_04582
   Rhea 21796

12. UDP-N-acetylenolpyruvoylglucosamine reductase, EC 1.3.1.98
   hydron + NADPH(4-) + UDP-N-acetyl-3-O-(1-carboxylatovinyl)-alpha-D-glucosamine(3-) => NADP(3-) + UDP-N-acetyl-alpha-D-muramate(3-)  (cytosol)
   Genes: NAKBLPNE_00909
   Rhea 12248

13. UDP-N-acetylmuramoyl-L-alanine synthetase, EC 6.3.2.8
   L-alanine + ATP(4-) + UDP-N-acetyl-alpha-D-muramate(3-) => ADP(3-) + hydron + phosphate + UDP-N-acetylmuramoyl-L-alaninate(3-)  (cytosol)
   Genes: NAKBLPNE_00298

14. D-alanine-D-alanine ligase (reversible), EC 6.3.2.4
   2 D-alanine + ATP(4-) <=> ADP(3-) + D-alanyl-D-alanine zwitterion + hydron + phosphate  (cytosol)
   Genes: NAKBLPNE_00041 or NAKBLPNE_00297
   Rhea 11224

15. UDP-N-acetylmuramoyl-L-alanyl-D-glutamyl-meso-2,6-diaminopimeloyl-D-alanyl-D-alanine synthetase, EC 6.3.2.10
   D-alanyl-D-alanine zwitterion + ATP(4-) + UDP-N-acetyl-alpha-D-muramoyl-L-alanyl-D-gamma-glutamyl-meso-2,6-diaminoheptanedioate(4-) => ADP(3-) + hydron + phosphate + UDP-N-acetylmuramoyl-L-alanyl-gamma-D-glutamyl-meso-2,6-diaminopimeloyl-D-alanyl-D-alaninate(4-)  (cytosol)
   Genes: NAKBLPNE_00303
   Rhea 28374

16. UTP-glucose-1-phosphate uridylyltransferase (irreversible), EC 2.7.7.64, 2.7.7.9
   D-glucopyranose 1-phosphate(2-) + hydron + UTP(4-) => diphosphate(3-) + UDP-alpha-D-glucose(2-)  (cytosol)
   Genes: NAKBLPNE_04584

17. UDPglucose 6-dehydrogenase, EC 1.1.1.22
   H2O + 2 NAD(1-) + UDP-alpha-D-glucose(2-) => 3 hydron + 2 NADH(2-) + UDP-alpha-D-glucuronate(3-)  (cytosol)
   Genes: NAKBLPNE_04568
   Rhea 23596

18. mannose-1-phosphate guanylyltransferase (GDP), EC 2.7.7.22
   GDP(3-) + hydron + alpha-D-mannose 1-phosphate(2-) => GDP-alpha-D-mannose(2-) + phosphate  (cytosol)
   Genes: NAKBLPNE_04571
   Rhea 12905

19. GDP-mannose mannosyl hydrolase
   GDP-alpha-D-mannose(2-) + H2O => GDP(3-) + hydron + D-mannopyranose  (cytosol)
   Genes: NAKBLPNE_04593
   Rhea 28102

20. GDP-mannose phyrophosphatase, EC 3.6.1.-, 3.6.1.21
   GDP-alpha-D-mannose(2-) + H2O => guanosine 5'-monophosphate(2-) + 2 hydron + alpha-D-mannose 1-phosphate(2-)  (cytosol)
   Genes: NAKBLPNE_02666
   Rhea 27978

21. undecaprenyl-phosphate glucose phosphotransferase
   ditrans,polycis-undecaprenyl phosphate(2-) + UDP-alpha-D-glucose(2-) <=> alpha-D-glucosyl ditrans,polycis-undecaprenyl diphosphate(2-) + uridine 5'-monophosphate(2-)  (cytosol)
   Genes: NAKBLPNE_04589
   Rhea 28126

22. phospho-N-acetylmuramoyl-pentapeptide-transferase (meso-2,6-diaminopimelate), EC 2.7.8.13
   ditrans,polycis-undecaprenyl phosphate(2-) + UDP-N-acetylmuramoyl-L-alanyl-gamma-D-glutamyl-meso-2,6-diaminopimeloyl-D-alanyl-D-alaninate(4-) => undecaprenyldiphospho-N-acetylmuramoyl-L-alanyl-D-gamma-glutamyl-meso-2,6-diaminopimeloyl-D-alanyl-D-alanine(4-) + uridine 5'-monophosphate(2-)  (cytosol)
   Genes: NAKBLPNE_00302
   Rhea 28386

23. UDP-N-acetylglucosamine-N-acetylmuramyl-(pentapeptide)pyrophosphoryl-undecaprenol N-acetylglucosamine transferase, EC 2.4.1.227
   UDP-N-acetyl-alpha-D-glucosamine(2-) + undecaprenyldiphospho-N-acetylmuramoyl-L-alanyl-D-gamma-glutamyl-meso-2,6-diaminopimeloyl-D-alanyl-D-alanine(4-) => hydron + undecaprenyldiphospho-N-acetyl-(N-acetylglucosaminyl)muramoyl-L-alanyl-D-gamma-glutamyl-meso-2,6-diaminopimeloyl-D-alanyl-D-alanine(4-) + UDP(3-)  (cytosol)
   Genes: NAKBLPNE_00299
   Rhea 31227

24. UDP-N-acetylmuramoyl-L-alanyl-D-glutamate synthetase, EC 6.3.2.9
   ATP(4-) + D-glutamate(1-) + UDP-N-acetylmuramoyl-L-alaninate(3-) => ADP(3-) + hydron + phosphate + UDP-N-acetyl-alpha-D-muramoyl-L-alanyl-D-glutamate(4-)  (cytosol)
   Genes: NAKBLPNE_00301

25. UDP-N-acetylmuramoyl-L-alanyl-D-glutamyl-meso-2,6-diaminopimelate synthetase, EC 6.3.2.13
   meso-2,6-diaminopimelic acid dizwitterion + ATP(4-) + UDP-N-acetyl-alpha-D-muramoyl-L-alanyl-D-glutamate(4-) => ADP(3-) + hydron + phosphate + UDP-N-acetyl-alpha-D-muramoyl-L-alanyl-D-gamma-glutamyl-meso-2,6-diaminoheptanedioate(4-)  (cytosol)
   Genes: NAKBLPNE_00304
   Rhea 23676

26. UDP-N-acetyl-D-mannosaminuronic acid transferase, EC 2.4.1.180
   UDP-N-acetyl-alpha-D-mannosaminouronate(3-) + N-acetyl-alpha-D-glucosaminyl-1-diphospho-ditrans,polycis-undecaprenol(2-) => hydron + UDP(3-) + beta-D-ManNAcA-(1->4)-alpha-D-GlcNAc-1-diphospho-ditrans,polycis-undecaprenol(3-)  (cytosol)
   Genes: NAKBLPNE_01140
   Rhea 28366

27. UDP-N-acetylglucosamine:undecaprenylphosphate N-acetylglucosamine -1-phosphate transferase
   UDP-N-acetyl-alpha-D-glucosamine(2-) + ditrans,polycis-undecaprenyl phosphate(2-) => uridine 5'-monophosphate(2-) + N-acetyl-alpha-D-glucosaminyl-1-diphospho-ditrans,polycis-undecaprenol(2-)  (cytosol)
   Genes: NAKBLPNE_01151
   Rhea 28090

28. fatty-acid-CoA ligase (hexadecanoate transport via vectoral Co-A coupling)
   ATP(4-) [cytosol] + coenzyme A(4-) [cytosol] + hydron [periplasm] + hexadecanoate [periplasm] => adenosine 5'-monophosphate(2-) [cytosol] + hydron [cytosol] + palmitoyl-CoA(4-) [cytosol] + diphosphate(3-) [cytosol]
   Genes: NAKBLPNE_04043 or NAKBLPNE_04148

29. fatty-acid-CoA thioesterase (hexadecanoate), EC 3.1.2.2, 3.1.2.22
   H2O + palmitoyl-CoA(4-) => coenzyme A(4-) + hydron + hexadecanoate  (cytosol)
   Genes: NAKBLPNE_05218
   Rhea 16645

30. fatty-acid-CoA ligase (octadecanoate transport via vectoral Co-A coupling)
   ATP(4-) [cytosol] + coenzyme A(4-) [cytosol] + hydron [periplasm] + octadecanoate [periplasm] => adenosine 5'-monophosphate(2-) [cytosol] + hydron [cytosol] + diphosphate(3-) [cytosol] + stearoyl-CoA(4-) [cytosol]
   Genes: NAKBLPNE_04043 or NAKBLPNE_04148

31. fatty-acid-CoA thioesterase (octadecanoate), EC 3.1.2.2
   H2O + stearoyl-CoA(4-) => coenzyme A(4-) + hydron + octadecanoate  (cytosol)
   Genes: NAKBLPNE_05218
   Rhea 30139

32. fatty-acid-CoA ligase (octanoate transport via vectoral Co-A coupling)
   ATP(4-) [cytosol] + coenzyme A(4-) [cytosol] + hydron [periplasm] + octanoate [periplasm] => adenosine 5'-monophosphate(2-) [cytosol] + hydron [cytosol] + octanoyl-CoA(4-) [cytosol] + diphosphate(3-) [cytosol]
   Genes: NAKBLPNE_04148 or NAKBLPNE_04043

33. fatty-acid-CoA thioesterase (octanoate)
   H2O + octanoyl-CoA(4-) => coenzyme A(4-) + hydron + octanoate  (cytosol)
   Genes: NAKBLPNE_05218
   Rhea 30143

34. fatty-acid-CoA ligase (hexanoate transport via vectoral Co-A coupling)
   ATP(4-) [cytosol] + coenzyme A(4-) [cytosol] + hydron [periplasm] + hexanoate [periplasm] => adenosine 5'-monophosphate(2-) [cytosol] + hydron [cytosol] + hexanoyl-CoA(4-) [cytosol] + diphosphate(3-) [cytosol]
   Genes: NAKBLPNE_04148 or NAKBLPNE_04043

35. fatty-acid-CoA thioesterase (hexanoate)
   H2O + hexanoyl-CoA(4-) => coenzyme A(4-) + hydron + hexanoate  (cytosol)
   Genes: NAKBLPNE_05218
   Rhea 40115

36. fatty-acid-CoA ligase (decanoate transport via vectoral Co-A coupling)
   ATP(4-) [cytosol] + coenzyme A(4-) [cytosol] + decanoate [periplasm] + hydron [periplasm] => adenosine 5'-monophosphate(2-) [cytosol] + decanoyl-CoA(4-) [cytosol] + hydron [cytosol] + diphosphate(3-) [cytosol]
   Genes: NAKBLPNE_04148 or NAKBLPNE_04043

37. fatty-acid-CoA thioesterase (decanoate), EC 3.1.2.2
   decanoyl-CoA(4-) + H2O => coenzyme A(4-) + decanoate + hydron  (cytosol)
   Genes: NAKBLPNE_05218
   Rhea 40059

38. fatty-acid-CoA ligase (dodecanoate transport via vectoral Co-A coupling)
   ATP(4-) [cytosol] + coenzyme A(4-) [cytosol] + dodecanoate [periplasm] + hydron [periplasm] => adenosine 5'-monophosphate(2-) [cytosol] + lauroyl-CoA(4-) [cytosol] + hydron [cytosol] + diphosphate(3-) [cytosol]
   Genes: NAKBLPNE_04043 or NAKBLPNE_04148

39. fatty-acid-CoA thioesterase (dodecanoate), EC 3.1.2.2
   lauroyl-CoA(4-) + H2O => coenzyme A(4-) + dodecanoate + hydron  (cytosol)
   Genes: NAKBLPNE_05218
   Rhea 30135

40. fatty-acid-CoA ligase (tetradecanoate transport via vectoral Co-A coupling)
   ATP(4-) [cytosol] + coenzyme A(4-) [cytosol] + hydron [periplasm] + tetradecanoate [periplasm] => adenosine 5'-monophosphate(2-) [cytosol] + hydron [cytosol] + diphosphate(3-) [cytosol] + myristoyl-CoA(4-) [cytosol]
   Genes: NAKBLPNE_04043 or NAKBLPNE_04148

41. fatty-acid-CoA thioesterase (tetradecanoate), EC 3.1.2.2
   H2O + myristoyl-CoA(4-) => coenzyme A(4-) + hydron + tetradecanoate  (cytosol)
   Genes: NAKBLPNE_05218
   Rhea 40119

42. fatty-acid-CoA ligase (octadecenoate transport via vectoral Co-A coupling)
   ATP(4-) [cytosol] + coenzyme A(4-) [cytosol] + hydron [periplasm] + oleate [periplasm] => adenosine 5'-monophosphate(2-) [cytosol] + hydron [cytosol] + oleoyl-CoA(4-) [cytosol] + diphosphate(3-) [cytosol]
   Genes: NAKBLPNE_04148 or NAKBLPNE_04043

43. fatty-acid-CoA thioesterase (octadecenoate)
   H2O + oleoyl-CoA(4-) => coenzyme A(4-) + hydron + oleate  (cytosol)
   Genes: NAKBLPNE_05218
   Rhea 40139

44. fatty-acid-CoA ligase (tetradecenoate transport via vectoral Co-A coupling)
   ATP(4-) [cytosol] + coenzyme A(4-) [cytosol] + hydron [periplasm] + myristoleate [periplasm] => adenosine 5'-monophosphate(2-) [cytosol] + hydron [cytosol] + diphosphate(3-) [cytosol] + (9Z)-myristoleoyl-CoA(4-) [cytosol]
   Genes: NAKBLPNE_04043 or NAKBLPNE_04148

45. fatty-acid-CoA thioesterase (tetradecenoate)
   H2O + (9Z)-myristoleoyl-CoA(4-) => coenzyme A(4-) + hydron + myristoleate  (cytosol)
   Genes: NAKBLPNE_05218
   Rhea 40135

46. fatty-acid-CoA ligase (hexadecenoate transport via vectoral Co-A coupling)
   ATP(4-) [cytosol] + coenzyme A(4-) [cytosol] + hydron [periplasm] + palmitoleate [periplasm] => adenosine 5'-monophosphate(2-) [cytosol] + hydron [cytosol] + palmitoleoyl-CoA(4-) [cytosol] + diphosphate(3-) [cytosol]
   Genes: NAKBLPNE_04148 or NAKBLPNE_04043

47. fatty-acid-CoA thioesterase (hexadecenoate)
   H2O + palmitoleoyl-CoA(4-) => coenzyme A(4-) + hydron + palmitoleate  (cytosol)
   Genes: NAKBLPNE_05218
   Rhea 40131

48. glutamine-fructose-6-phosphate transaminase, EC 2.6.1.16
   beta-D-fructofuranose 6-phosphate(2-) + L-glutamine => alpha-D-glucosamine 6-phosphate(1-) + L-glutamate(1-)  (cytosol)
   Genes: NAKBLPNE_01204

49. Ethanolamine ammonia-lyase, EC 4.3.1.7
   ethanolaminium(1+) => acetaldehyde + ammonium  (cytosol)
   Genes: NAKBLPNE_02684 and NAKBLPNE_02685
   Rhea 15313

50. myo-inositol 1-phosphatase, EC 3.1.3.25
   H2O + 1D-myo-inositol 1-phosphate(2-) => myo-inositol + phosphate  (cytosol)
   Genes: NAKBLPNE_02588
   Rhea 27670

51. undecaprenyl-diphosphatase
   H2O + ditrans,polycis-undecaprenyl diphosphate(3-) => hydron + phosphate + ditrans,polycis-undecaprenyl phosphate(2-)  (cytosol)
   Genes: NAKBLPNE_04786 or NAKBLPNE_03559 or NAKBLPNE_01973
   Rhea 28094

52. undecaprenyl-diphosphatase (periplasm)
   H2O + ditrans,polycis-undecaprenyl diphosphate(3-) => hydron + phosphate + ditrans,polycis-undecaprenyl phosphate(2-)  (periplasm)
   Genes: NAKBLPNE_03559 or NAKBLPNE_01973 or NAKBLPNE_04786
   Rhea 28094

53. 5-keto-4-deoxyuronate isomerase
   5-dehydro-4-deoxy-D-glucuronate => 3-deoxy-D-glycero-hexo-2,5-diulosonate  (cytosol)
   Genes: NAKBLPNE_02268
   Rhea 23896

54. UDPgalactopyranose mutase, EC 5.4.99.9
   UDP-alpha-D-galactose(2-) => UDP-alpha-D-galactofuranose(2-)  (cytosol)
   Genes: GAP
   Rhea 24132

Genes: NAKBLPNE_01857, NAKBLPNE_01203, NAKBLPNE_00915, NAKBLPNE_01149, NAKBLPNE_04594, NAKBLPNE_04581, NAKBLPNE_01146, NAKBLPNE_01147, NAKBLPNE_04583, NAKBLPNE_04582, NAKBLPNE_00909, NAKBLPNE_00302, NAKBLPNE_00299, NAKBLPNE_04584, NAKBLPNE_00304, NAKBLPNE_00298, NAKBLPNE_00301, NAKBLPNE_00303, NAKBLPNE_01204, NAKBLPNE_02684, NAKBLPNE_02685, NAKBLPNE_04571, NAKBLPNE_02588, NAKBLPNE_04568, NAKBLPNE_01148, NAKBLPNE_01140, NAKBLPNE_01151, NAKBLPNE_04043, NAKBLPNE_04148, NAKBLPNE_04786, NAKBLPNE_03559, NAKBLPNE_01973, NAKBLPNE_05218, NAKBLPNE_04593, NAKBLPNE_00041, NAKBLPNE_00297, NAKBLPNE_02268, NAKBLPNE_02666, NAKBLPNE_04589, GAP

Subsystem: Cell Envelope Biosynthesis